Histidine metabolism in Mesorhizobium loti MAFF303099
Subsystem of AGORA 1.03 Mesorhizobium loti MAFF303099, a genome-scale metabolic model of Mesorhizobium loti MAFF303099. It holds 19 reactions and 44 genes.

1. ATP phosphoribosyltransferase (ATPPRT), EC 2.4.2.17
   ATP + 5-Phospho-alpha-D-ribose 1-diphosphate => Diphosphate + 1-(5-Phosphoribosyl)-ATP  (cytosol)
   Genes: 266835.1.peg.3856 or 266835.1.peg.5436 or 266835.1.peg.5437

2. phosphoribosyl-ATP pyrophosphatase (PRATPP), EC 3.6.1.31
   H2O + 1-(5-Phosphoribosyl)-ATP => H+ + Diphosphate + 1-(5-Phosphoribosyl)-AMP  (cytosol)
   Genes: g.571.peg.6357 and g.571.peg.3167

3. phosphoribosyl-AMP cyclohydrolase (PRAMPC), EC 3.5.4.19
   H2O + 1-(5-Phosphoribosyl)-AMP => 1-(5-Phosphoribosyl)-5-[(5-phosphoribosylamino)methylideneamino]imidazole-4-carboxamide  (cytosol)
   Genes: (g.571.peg.6357 and g.571.peg.3167) or (g.571.peg.4931 or g.571.peg.4204)

4. 1-(5-phosphoribosyl)-5-[(5-phosphoribosylamino)methylideneamino)imidazole-4-carboxamide isomerase (PRMICI), EC 5.3.1.16
   1-(5-Phosphoribosyl)-5-[(5-phosphoribosylamino)methylideneamino]imidazole-4-carboxamide <=> 5-[(5-phospho-1-deoxyribulos-1-ylamino)methylideneamino]-1-(5-phosphoribosyl)imidazole-4-carboxamide  (cytosol)
   Genes: g.571.peg.3663

5. Imidazole-glycerol-3-phosphate synthase (IG3PS), EC 2.4.2.-, 4.1.3.-, 4.3.2.
   L-glutamine + 5-[(5-phospho-1-deoxyribulos-1-ylamino)methylideneamino]-1-(5-phosphoribosyl)imidazole-4-carboxamide => 5-Amino-1-(5-Phospho-D-ribosyl)imidazole-4-carboxamide + D-erythro-1-(Imidazol-4-yl)glycerol 3-phosphate + L-glutamate(1-) + H+  (cytosol)
   Genes: 266835.1.peg.3854

6. imidazoleglycerol-phosphate dehydratase (IGPDH), EC 4.2.1.19
   D-erythro-1-(Imidazol-4-yl)glycerol 3-phosphate => H2O + 3-(Imidazol-4-yl)-2-oxopropyl phosphate  (cytosol)
   Genes: 266835.1.peg.3852

7. Histidinol-phosphate aminotransferase (EC 2.6.1.9) (HSTPTr)
   2-Oxoglutarate + L-Histidinol phosphate <=> L-glutamate(1-) + 3-(Imidazol-4-yl)-2-oxopropyl phosphate  (cytosol)
   Genes: 266835.1.peg.2724 or 266835.1.peg.4489 or 266835.1.peg.5590

8. Nforglu[c] amidohydrolase (NFORGLUAH), EC 3.5.1.68
   H2O + N-Formyl-L-glutamate <=> Formate + L-glutamate(1-)  (cytosol)
   Genes: g.571.peg.1704 or g.571.peg.6659

9. histidinol-phosphatase (HISTP), EC 3.1.3.15
   H2O + L-Histidinol phosphate => L-Histidinol + phosphate  (cytosol)
   Genes: 266835.1.peg.2341 or 266835.1.peg.5209

10. histidinol dehydrogenase (HISTD), EC 1.1.1.23
   H2O + L-Histidinol + 2 NAD+ => 3 H+ + L-histidine + 2 NADH  (cytosol)
   Genes: 266835.1.peg.3859 or 266835.1.peg.5065 or 266835.1.peg.5592

11. Histidase (HISD)
   L-histidine => Ammonium + Urocanate  (cytosol)
   Genes: g.571.peg.660 or g.571.peg.389 or g.571.peg.5010 or g.571.peg.6911

12. Urocanase (URCN), EC 4.2.1.49
   H2O + Urocanate => 4-Imidazolone-5-propanoate  (cytosol)
   Genes: g.571.peg.6551

13. Imidazolonepropionase (IZPN), EC 3.5.2, 3.5.2.7
   4-Imidazolone-5-propanoate + H2O => N-Formimidoyl-L-glutamate + H+  (cytosol)
   Genes: (g.571.peg.6515 or g.571.peg.6525) or (g.571.peg.4293 or g.571.peg.3233)

14. formimidoylglutamase (FGLU), EC 3.5.3.8
   N-Formimidoyl-L-glutamate + H2O + H+ => Formamide + L-glutamate(1-)  (cytosol)
   Genes: g.571.peg.2775

15. N-Formimino-L-glutamate iminohydrolase (NFLGLNH)
   N-Formimidoyl-L-glutamate + H2O + H+ <=> N-Formyl-L-glutamate + Ammonium  (cytosol)
   Genes: g.571.peg.6638

16. Histidine Decarboxylase (HISDC), EC 4.1.1.22, 4.1.1.28
   H+ + L-histidine => CO2 + histamium  (cytosol)
   Genes: g.571.peg.4052

17. L-histidinol:NAD+ oxidoreductase (HISTDOX)
   L-Histidinol + NAD+ <=> H+ + L-Histidinal + NADH  (cytosol)
   Genes: (g.571.peg.5447 or g.571.peg.4299) or (g.571.peg.5447 or g.571.peg.4299)

18. L-histidinal:NAD+ oxidoreductase (HISTLOX)
   H2O + L-Histidinal + NAD+ => 2 H+ + L-histidine + NADH  (cytosol)
   Genes: (g.571.peg.4299 or g.571.peg.5447) or (g.571.peg.5447 or g.571.peg.4299)

19. Imidazole Acetaldeyde Dehydrogenase (IMACTD), EC 1.2.1.3
   H2O + imidazole-4-acetaldehyde + NAD+ => 2 H+ + imidazol-4-ylacetate + NADH  (cytosol)
   Genes: g.571.peg.2866 or g.571.peg.7226 or g.571.peg.4842 or g.571.peg.600 or g.571.peg.29 or g.571.peg.4574 or g.571.peg.2171 or g.571.peg.1975 or g.571.peg.5463 or g.571.peg.4801